One subsystem of SRR9220353.asm1 (Gibbons-Lab/2021_microbiome_course_data), a genome-scale metabolic model of an organism or community that the file does not name: 17 reactions and 13 genes.
The model file names no subsystems; reactions are grouped by the subsystem or pathway that their identifiers have in BiGG, VMH, KEGG or MetaCyc, so a group may be only a fragment of its pathway.

reaction | equation | compartment | EC | gene rule | PMID
Aldehyde dehydrogenase  propanal  NAD | H2O + NAD+ + Propanal -> 2 H+ + NADH + Propionate (n-C3:0) | cytosol | - | k141_146_172 | -
Aldehyde dehydrogenase  aminoacetaldehyde  NAD | Aminoacetaldehyde C2H5NO + H2O + NAD+ -> Glycine + 2 H+ + NADH | cytosol | - | k141_146_172 | -
Aldehyde dehydrogenase  pentanal  NAD | H2O + NAD+ + Pentanal -> 2 H+ + NADH + Pentanoate | cytosol | 1.2.1.19, 1.2.1.24, 1.2.1.3 | k141_146_172 | -
Aldehyde dehydrogenase  hexanal  NAD | H2O + Hexanal + NAD+ -> 2 H+ + Hexanoate (n-C6:0) + NADH | cytosol | 1.2.1.3, 1.2.1.36, 1.2.1.48, 1.2.1.5 | k141_146_172 | -
Arabinose reductase | L-Arabinose + H+ + NADPH <-> L Arabinitol + NADP+ | cytosol | 1.1.1.2, 1.1.1.21 | k141_51_258 | -
Beta glucosidase  cellobiose | Cellobiose + H2O -> 2 D-Glucose | extracellular space | 3.2.1.21, 3.2.1.74 | k141_40_85 or k141_42_210 | -
Beta glucosidase  methyl alpha D glucoside | H2O + Alpha Methyl D glucoside -> D-Glucose + Methanol | extracellular space | 3.2.1.21 | k141_42_210 | -
Beta glucosidase | H2O + Beta Methylglucoside -> D-Glucose + Methanol | extracellular space | 3.2.1.21 | k141_42_210 | -
Galactarate dehydratase | D Galactarate -> 5 Dehydro 4 deoxy D glucarate + H2O | cytosol | 4.2.1.42 | k141_51_138 | -
5 dehydro 4 deoxyglucarate aldolase | 5 Dehydro 4 deoxy D glucarate -> 2 Hydroxy 3 oxopropanoate + Pyruvate | cytosol | 4.1.2.20 | - | -
2 hydroxy 3 oxopropionate reductase  NAD | (R)-Glycerate + NAD+ <-> 2 Hydroxy 3 oxopropanoate + H+ + NADH | cytosol | 1.1.1.60 | k141_51_141 | -
Glucarate dehydratase | D-Glucarate -> 5 Dehydro 4 deoxy D glucarate + H2O | cytosol | 4.2.1.40 | k141_80_153 | -
Glyoxalate carboligase | 2 Glyoxylate + H+ -> 2 Hydroxy 3 oxopropanoate + CO2 | cytosol | 4.1.1.47 | k141_111_735 | -
Inositol catabolic reactions  lumped | 2-Inosose + ATP -> ADP + Dihydroxyacetone phosphate + 2 H+ + Malonate semialdehyde | cytosol | - | k141_51_127 | -
Methyl cis aconitase | 2-Methylcitrate <-> Methylisocitrate | cytosol | - | k141_146_154 | -
B phosphoglucomutase | Beta D glucose 6 phosphate <-> Beta D Glucose 1 phosphate | cytosol | 5.4.2.6 | k141_111_104 or k141_69_142 | -
Salicin 6 phosphate glucohydrolase | H2O + Salicin 6-phosphate -> 2 Hydroxymethyl phenol + D-Glucose 6-phosphate | cytosol | 3.2.1.86 | k141_153_235 or k141_40_85 or (k141_153_235 and k141_40_85) | -

Subsystem: Carbohydrates and related molecules